AGORA 1.03 Clostridium botulinum Bf: Folate metabolism
Organism: Clostridium botulinum Bf
28 reactions and 20 genes.

1. alkaline phosphatase (Dihydroneopterin) (AKP1), EC 3.1.3.1
   7,8-dihydroneopterin 3-triphosphate(4-) + 3 H2O => Dihydroneopterin + 2 H+ + 3 phosphate  (cytosol)

2. dihydroneopterin aldolase (DHNPA)
   Dihydroneopterin => 2-Amino-4-hydroxy-6-hydroxymethyl-7,8-dihydropteridine + glycolaldehyde  (cytosol)

3. dihydropteroate synthase (DHPS)
   2-Amino-4-hydroxy-6-hydroxymethyl-7,8-dihydropteridine + 4-Aminobenzoate => Dihydropteroate + H2O  (cytosol)
   Genes: g.1519.peg.1327

4. dihydrofolate synthase (DHFS), EC 6.3.2.12, 6.3.2.17
   ATP + Dihydropteroate + L-glutamate(1-) => ADP + 7,8-Dihydrofolate + H+ + phosphate  (cytosol)
   Genes: 445336.4.peg.2211

5. dihydrofolate reductase (DHFOR2)
   7,8-Dihydrofolate + NADP+ <=> Folate + NADPH  (cytosol)
   Genes: ((g.1519.peg.2817 or g.1519.peg.3589)) or ((g.1519.peg.1327))

6. Dihydrofolate Reductase (DHFR), EC 1.5.1.3
   7,8-Dihydrofolate + H+ + NADPH <=> NADP+ + 5,6,7,8-Tetrahydrofolate  (cytosol)
   Genes: 445336.4.peg.2780 or 445336.4.peg.2820 or 445336.4.peg.750

7. Folylpolyglutamate Synthetase (FPGS)
   ATP + 4 L-glutamate(1-) + 5,6,7,8-Tetrahydrofolate => pentaglutamyl folate (THF) + ADP + 3 H2O + H+ + phosphate  (cytosol)
   Genes: 445336.4.peg.2211

8. TetrahydrofolateL-glutamate gamma-ligase (ADP-forming) (FPGS_tm), EC 6.3.2.17
   ATP + L-glutamate(1-) + 5,6,7,8-Tetrahydrofolate => ADP + H+ + phosphate + Tetrahydrofolyl-[Glu](2)  (cytosol)
   Genes: (g.1519.peg.1541) and (g.1519.peg.1541)

9. Formate-Tetrahydrofolate Ligase (FTHFL)
   ATP + Formate + 5,6,7,8-Tetrahydrofolate => 10-Formyltetrahydrofolate + ADP + phosphate  (cytosol)
   Genes: g.1519.peg.1814

10. Folylpolyglutamate Synthetase (10Fthf) (FPGS7)
   10-Formyltetrahydrofolate + ATP + 4 L-glutamate(1-) => 10-formyltetrahydrofolate-[Glu](5) + ADP + 3 H2O + H+ + phosphate  (cytosol)
   Genes: (g.1519.peg.1541) and (g.1519.peg.1541)

11. Methenyltetrahydrofolate Cyclohydrolase (MTHFC), EC 1.5.1.15, 3.5.4.9
   H2O + 5,10-Methenyltetrahydrofolate <=> 10-Formyltetrahydrofolate + H+  (cytosol)
   Genes: ((g.1519.peg.1814)) or ((g.1519.peg.61) and (g.1519.peg.61))

12. Glutamate formiminotransferase (EC 2.1.2.5) @ Glutamate formyltransferase (GLUFORT)
   5-Formiminotetrahydrofolate + L-glutamate(1-) <=> N-Formimidoyl-L-glutamate + H+ + 5,6,7,8-Tetrahydrofolate  (cytosol)
   Genes: g.1519.peg.681

13. Glycine Cleavage System (GLYCL), EC 1.4.4.2, 1.8.1.4, 2.1.2.10
   Glycine + NAD+ + 5,6,7,8-Tetrahydrofolate => CO2 + 5,10-Methylenetetrahydrofolate + NADH + Ammonium  (cytosol)
   Genes: g.1519.peg.2397

14. methylenetetrahydrofolate reductase NADPH2 (METFR)
   5-Methyltetrahydrofolate + NADP+ <=> 2 H+ + 5,10-Methylenetetrahydrofolate + NADPH  (cytosol)
   Genes: g.1519.peg.2443

15. Methylenetetrahydrofolate Dehydrogenase (NADP) (MTHFD), EC 1.5.1.5
   5,10-Methylenetetrahydrofolate + NADP+ <=> 5,10-Methenyltetrahydrofolate + NADPH  (cytosol)
   Genes: (g.1519.peg.61) and (g.1519.peg.61)

16. aminomethyltransferase (FOMETR)
   5-formyltetrahydrofolate(2-) + H+ <=> H2O + 5,10-Methenyltetrahydrofolate  (cytosol)
   Genes: g.1519.peg.2397

17. Formiminotetrahydrofolate Cyclodeaminase (Ec 4.3.1.4) (FORTHFC)
   5-Formiminotetrahydrofolate + 2 H+ <=> 5,10-Methenyltetrahydrofolate + Ammonium  (cytosol)
   Genes: g.1519.peg.900

18. 5-Methyltetrahydrofolate:NAD+ Oxidoreductase / Ec:1.5.1.20 (r0792)
   5-Methyltetrahydrofolate + NAD+ <=> 2 H+ + 5,10-Methylenetetrahydrofolate + NADH  (cytosol)
   Genes: g.1519.peg.2443

19. 2-amino-4-hydroxy-6-hydroxymethyldihydropteridine diphosphokinase (HPPK)
   2-Amino-4-hydroxy-6-hydroxymethyl-7,8-dihydropteridine + ATP => 2-Amino-4-hydroxy-6-hydroxymethyl-7,8-dihydropteridine diphosphate + AMP + H+  (cytosol)
   Genes: g.1519.peg.1652

20. dihydropteroate synthase (FOLD3), EC 2.5.1.15
   2-Amino-4-hydroxy-6-hydroxymethyl-7,8-dihydropteridine diphosphate + 4-Aminobenzoate => Dihydropteroate + Diphosphate  (cytosol)
   Genes: g.1519.peg.1327

21. dihydroneopterin aldolase (DHNPA2)
   Dihydroneopterin => 6-hydroxymethyl dihydropterin + glycolaldehyde  (cytosol)
   Genes: 445336.4.peg.2779

22. 6-hydroxymethyl-dihydropterin pyrophosphokinase (HPPK2), EC 2.7.6.3
   6-hydroxymethyl dihydropterin + ATP => 6-hydroxymethyl-dihydropterin pyrophosphate + AMP + H+  (cytosol)
   Genes: 445336.4.peg.2782

23. dihydropteroate synthase (DHPS2), EC 2.5.1.15
   4-Aminobenzoate + 6-hydroxymethyl-dihydropterin pyrophosphate => Dihydropteroate + Diphosphate  (cytosol)
   Genes: 445336.4.peg.2780

24. 5-Formethyltetrahydrofolate Cyclo-Ligase (FTHFCL), EC 6.3.3.2
   5-formyltetrahydrofolate(2-) + ATP => ADP + 5,10-Methenyltetrahydrofolate + phosphate  (cytosol)
   Genes: g.1519.peg.771

25. GTP 7, 8-8, 9-Dihydrolase (r0120), EC 3.5.4.16
   GTP + H2O => Formamidopyrimidine nucleoside triphosphate  (cytosol)
   Genes: ((g.1519.peg.2)) or ((g.1519.peg.3262))

26. Formamidopyrimidine Nucleoside Triphosphate 7, 8-8, 9-Dihydrolase (r0775), EC 3.5.4.16
   Formamidopyrimidine nucleoside triphosphate + H2O => 2,5-Diaminopyrimidine nucleoside triphosphate + Formate + H+  (cytosol)
   Genes: ((g.1519.peg.2)) or ((g.1519.peg.3262))

27. GTP 7, 8-8, 9-Dihydrolase (r0777), EC 3.5.4.16
   2,5-Diaminopyrimidine nucleoside triphosphate => 2,5-Diamino-6-(5-triphosphoryl-3,4-trihydroxy-2-oxopentyl)- amino-4-oxopyrimidine  (cytosol)
   Genes: ((g.1519.peg.2)) or ((g.1519.peg.3262))

28. 2-Amino-4-Hydroxy-6- (Erythro-1, 2, 3-Trihydroxypropyl) Dihydropteridine Triphosphate 7, 8-8, 9-Dihydrolase (r0708), EC 3.5.4.16
   7,8-dihydroneopterin 3-triphosphate(4-) + H2O => 2,5-Diamino-6-(5-triphosphoryl-3,4-trihydroxy-2-oxopentyl)- amino-4-oxopyrimidine  (cytosol)
   Genes: ((g.1519.peg.2)) or ((g.1519.peg.3262))

Genes: g.1519.peg.2817, g.1519.peg.3589, g.1519.peg.1327, 445336.4.peg.2780, 445336.4.peg.2820, 445336.4.peg.750, 445336.4.peg.2211, 445336.4.peg.2779, g.1519.peg.2397, g.1519.peg.900, g.1519.peg.1541, g.1519.peg.771, g.1519.peg.1814, g.1519.peg.681, g.1519.peg.1652, 445336.4.peg.2782, g.1519.peg.2443, g.1519.peg.61, g.1519.peg.2, g.1519.peg.3262